Glycerolipid metabolism in Mycoplasmoides genitalium
Subsystem of Mycoplasma genitalium G-37 SEED model (ModelSEED/ProjectNotebooks), a genome-scale metabolic model of Mycoplasmoides genitalium. It holds 4 reactions and 2 genes.
The model file names no subsystems; reactions are grouped by the subsystem or pathway that their identifiers have in BiGG, VMH, KEGG or MetaCyc, so a group may be only a fragment of its pathway.

1. ATP:glycerol 3-phosphotransferase, EC 2.7.1.30
   ATP + Glycerol => ADP + Glycerol-3-phosphate  (cytosol)
   Genes: peg.38

2. acyl-CoA:sn-glycerol-3-phosphate 1-O-acyltransferase, EC 2.3.1.15
   Glycerol-3-phosphate + Acyl-CoA => CoA + 1-Acyl-sn-glycerol 3-phosphate  (cytosol)
   Genes: unknown gene

3. 1-acylglycerol-3-phosphate O-acyltransferase, EC 2.3.1.51
   1-Acyl-sn-glycerol 3-phosphate + Acyl-CoA => CoA + 1,2-diacyl-sn-glycerol 3-phosphate  (cytosol)
   Genes: peg.217

4. 1,2-Diacyl-sn-glycerol 3-phosphate phosphohydrolase, EC 3.1.3.4
   H2O + 1,2-diacyl-sn-glycerol 3-phosphate => Phosphate + H+ + 1,2-Diacyl-sn-glycerol  (cytosol)
   Genes: unknown gene

Genes: peg.217, peg.38